One subsystem of universe_draft (cdanielmachado/carveme), a genome-scale metabolic model of an organism or community that the file does not name: 4 reactions.
The model file names no subsystems; reactions are grouped by the subsystem or pathway that their identifiers have in BiGG, VMH, KEGG or MetaCyc, so a group may be only a fragment of its pathway.

- Nicotinamide adenine dinucleotide + Phthiocol (reduced) <-> H+ + Nicotinamide adenine dinucleotide - reduced + Phthiocol (oxidized) in the cytosol. PHTHCLR1, no gene assigned.
- Nicotinamide adenine dinucleotide phosphate + Phthiocol (reduced) <-> H+ + Nicotinamide adenine dinucleotide phosphate - reduced + Phthiocol (oxidized) in the cytosol. PHTHCLR2, no gene assigned.
- H+ + Nicotinamide adenine dinucleotide phosphate - reduced + O2 + Menadione <-> H2O + Nicotinamide adenine dinucleotide phosphate + Phthiocol (oxidized) in the cytosol. PHTHCLS, no gene assigned.
- 2 O2 + Phthiocol (reduced) <-> 2 H+ + 2 Superoxide anion + Phthiocol (oxidized) in the cytosol. PHTO, no gene assigned.

Subsystem: Ubiquinone Metabolism